# Cardiolipin Biosynthesis CL(8:0/i-15:0/a-17:0/21:0) (SMP0506302)

Organism: Mus musculus
Category: Metabolite Pathway / Metabolic

## Description
Cardiolipin (CL) is an important component of the inner mitochondrial membrane where it constitutes about 20% of the total lipid composition. It is essential for the optimal function of numerous enzymes that are involved in mitochondrial energy metabolism (Wikipedia). Cardiolipin biosynthesis occurs mainly in the mitochondria, but there also exists an alternative synthesis route for CDP-diacylglycerol that takes place in the endoplasmic reticulum. This second route may supplement this pathway. All membrane-localized enzymes are coloured dark green in the image. First, dihydroxyacetone phosphate (or glycerone phosphate) from glycolysis is used by the cytosolic enzyme glycerol-3-phosphate dehydrogenase [NAD(+)] to synthesize sn-glycerol 3-phosphate. Second, the mitochondrial outer membrane enzyme glycerol-3-phosphate acyltransferase esterifies an acyl-group to the sn-1 position of sn-glycerol 3-phosphate to form 1-acyl-sn-glycerol 3-phosphate (lysophosphatidic acid or LPA). Third, the enzyme 1-acyl-sn-glycerol-3-phosphate acyltransferase converts LPA into phosphatidic acid (PA or 1,2-diacyl-sn-glycerol 3-phosphate) by esterifying an acyl-group to the sn-2 position of the glycerol backbone. PA is then transferred to the inner mitochondrial membrane to continue cardiolipin synthesis. Fourth, magnesium-dependent phosphatidate cytidylyltransferase catalyzes the conversion of PA into CDP-diacylglycerol. Fifth, CDP-diacylglycerol--glycerol-3-phosphate 3-phosphatidyltransferase synthesizes phosphatidylglycerophosphate (PGP). Sixth, phosphatidylglycerophosphatase and protein-tyrosine phosphatase dephosphorylates PGP to form phosphatidylglycerol (PG). Last, cardiolipin synthase catalyzes the synthesis of cardiolipin by transferring a phosphatidyl group from a second CDP-diacylglycerol to PG. It requires a divalent metal cation cofactor.

## Proteins
Glycerol-3-phosphate dehydrogenase [NAD(+)], cytoplasmic (Gpd1, P13707); Glycerol-3-phosphate dehydrogenase [NAD(+)], cytoplasmic (Gpd1, Q5DTS5); 1-Acyl-sn-glycerol-3-phosphate acyltransferase epsilon (Agpat5, Q9D1E8); 1-acyl-sn-glycerol-3-phosphate acyltransferase epsilon (Agpat5, Q8CGN6); Phosphatidate cytidylyltransferase 2 (Cds2, Q99L43); Phosphatidate cytidylyltransferase 2 (Cds2, Q6NSU1); CDP-diacylglycerol--glycerol-3-phosphate 3-phosphatidyltransferase, mitochondrial (Pgs1, Q8BHF7); CDP-diacylglycerol--glycerol-3-phosphate 3-phosphatidyltransferase, mitochondrial (Pgs1, Q8R4R7); Phosphatidylglycerophosphatase and protein-tyrosine phosphatase 1 (Ptpmt1, Q66GT5); Phosphatidylglycerophosphatase and protein-tyrosine phosphatase 1 (Ptpmt1, Q9D622); Glycerol-3-phosphate acyltransferase; Cardiolipin synthase

## Genes in the diagram
Gpam, Crls1

## Metabolites
Coenzyme A; Cytidine monophosphate; Cytidine triphosphate; Dihydroxyacetone phosphate; Glycerol 3-phosphate; Hydrogen Ion; Isopentadecanoyl-CoA; LysoPA(8:0/0:0); NAD; NADH; Octanoyl-CoA; PA(8:0/i-15:0); PG(16:0/16:0); Phosphate; Pyrophosphate; Water

## Reactions among these elements
1. Dihydroxyacetone phosphate + NADH => Glycerol 3-phosphate + NAD; enzyme: Glycerol-3-phosphate dehydrogenase [NAD(+)], cytoplasmic (Gpd1)
2. Octanoyl-CoA + Glycerol 3-phosphate => Coenzyme A + LysoPA(8:0/0:0); enzyme: Glycerol-3-phosphate acyltransferase (Gpam)
3. LysoPA(8:0/0:0) + Isopentadecanoyl-CoA => Coenzyme A + PA(8:0/i-15:0); enzyme: 1-Acyl-sn-glycerol-3-phosphate acyltransferase epsilon

## References
PMID 3027100, PMID 3755721, PMID 3015943, PMID 1721057, PMID 16682971, PMID 16141072